Reactions with no subsystem in Komagataella phaffii GS115 (part 73 of 115)
Subsystem of modelPP_Hemoglobin (edkerk/pcSecYeastSpecies), a genome-scale metabolic model of Komagataella phaffii GS115. It holds 18080 reactions and 849 genes.

14936. PAS_chr4_0709 Misfolding
   PAS_chr4_0709_misfolding => PAS_chr4_0709_subunit  (cytoplasm)

14937. r_PAS_chr4_0709_subunit_degradation
   1393 H2O + 1393 ATP + PAS_chr4_0709_subunit => 1393 H+ + 1393 Phosphate + 28 L-Glutamine + 79 L-Glutamate + 1393 ADP + 19 L-Methionine + 59 L-Serine + 56 L-Alanine + 76 L-Aspartate + 58 Glycine + 45 L-Asparagine + 55 L-Arginine + 23 L-Tryptophan + 45 L-Phenylalanine + 90 L-Lysine + 49 L-Tyrosine + 62 L-Threonine + 8 L-Cysteine + 97 L-Leucine + 18 L-Histidine + 82 L-Valine + 51 L-Proline + 73 L-Isoleucine  (cytoplasm)

14938. PAS_chr4_0712_Post_translation_PSTA_sec_RAC_complex
   PAS_chr4_0712_peptide => PAS_chr4_0712_translocate_1  (cytoplasm)

14939. PAS_chr4_0712_Post_translation_PSTA_sec_Ssa1_Ydj1_Snl1_complex
   H2O + ATP + PAS_chr4_0712_translocate_1 => H+ + Phosphate + ADP + PAS_chr4_0712_translocate_2  (cytoplasm)

14940. PAS_chr4_0712_Post_translation_PSTA_sec_SEC61SEC63C_complex
   PAS_chr4_0712_translocate_2 => PAS_chr4_0712_translocate_3  (cytoplasm)

14941. PAS_chr4_0712_OG_EROG_Pmt2p_Pmt5p_Pmt1p_Pmt6p_Pmt4p_complex ER O-glycosylation
   2 Dolichyl phosphate D-mannose + PAS_chr4_0712 => 2 Dolichyl phosphate + PAS_chr4_0712_OG_M1  (endoplasmic reticulum)

14942. PAS chr4 0712 OG M1 ERAD misfold sec Kar2p complex
   12 ATP + 12 H2O + PAS_chr4_0712_OG_M1 => 12 ADP + 12 Phosphate + 12 H+ + PAS_chr4_0712_OG_M1_misf  (endoplasmic reticulum)

14943. PAS chr4 0712 OG M1 ERAD2B
   PAS_chr4_0712_OG_M1_misf => PAS_chr4_0712_OG_M1_misf_G1  (endoplasmic reticulum)

14944. PAS_chr4_0712_OG_M1_ER no real function3
   PAS_chr4_0712_OG_M1_misf_G1 => PAS_chr4_0712_OG_M1_misf_G2  (endoplasmic reticulum)

14945. PAS_chr4_0712_OG_M1_ER no real function4
   PAS_chr4_0712_OG_M1_misf_G2 => PAS_chr4_0712_OG_M1_misf_G3  (endoplasmic reticulum)

14946. PAS chr4 0712 OG M1 GPImisfoldII
   PAS_chr4_0712_OG_M1_misf_G3 => PAS_chr4_0712_OG_M1_misf_G4  (endoplasmic reticulum)

14947. PAS chr4 0712 OG M1 sec Ubc6p Ubc7p Hrd1p Hrd3p Der1p complex
   PAS_chr4_0712_OG_M1_misf_G4 => PAS_chr4_0712_OG_M1_misf_G5  (endoplasmic reticulum)

14948. PAS chr4 0712 OG M1 ERADM2 sec Ubc6p Ubc7p Doa10p complex
   PAS_chr4_0712_OG_M1_misf_G4 => PAS_chr4_0712_OG_M1_misf_G5  (endoplasmic reticulum)

14949. PAS chr4 0712 OG M1 cycle accumulation
   PAS_chr4_0712_OG_M1_misf => PAS_chr4_0712_OG_M1_misf2  (endoplasmic reticulum)

14950. PAS chr4 0712 OG M1 cycle accumulation sec acc kar2p complex
   120 ATP + 120 H2O + PAS_chr4_0712_OG_M1_misf2 => 120 ADP + 120 Phosphate + 120 H+ + PAS_chr4_0712_OG_M1_misfolding_acc  (endoplasmic reticulum)

14951. PAS_chr4_0712_OG_M1_COPII_TransM_ERGL1B_sec_Sec12p_Sar1p_Sec23p_Sec24p_Bet1p_Bos1p_complex Pre budding complex forming for soluble proteins
   H2O + GTP + PAS_chr4_0712_OG_M1 => Phosphate + H+ + GDP + PAS_chr4_0712_OG_M1_COP_coated  (endoplasmic reticulum)

14952. PAS_chr4_0712_OG_M1_COPII_TransM_ERGL1B_sec_Sec12p_Sar1p_Shl23p_Lst1p_Bet1p_Bos1p_complex Pre budding complex forming for soluble proteins
   H2O + GTP + PAS_chr4_0712_OG_M1 => Phosphate + H+ + GDP + PAS_chr4_0712_OG_M1_COP_coated  (endoplasmic reticulum)

14953. PAS_chr4_0730 folding into c
   PAS_chr4_0730_peptide => PAS_chr4_0730_folding  (cytoplasm)

14954. PAS_chr4_0730 Misfolding
   PAS_chr4_0730_folding => PAS_chr4_0730_misfolding  (cytoplasm)

14955. PAS_chr4_0730 Misfolding
   PAS_chr4_0730_misfolding => PAS_chr4_0730_subunit  (cytoplasm)

14956. r_PAS_chr4_0730_subunit_degradation
   304 H2O + 304 ATP + PAS_chr4_0730_subunit => 304 H+ + 304 Phosphate + 5 L-Glutamine + 21 L-Glutamate + 304 ADP + 5 L-Methionine + 11 L-Serine + 11 L-Alanine + 15 L-Aspartate + 20 Glycine + 14 L-Asparagine + 7 L-Arginine + 3 L-Tryptophan + 16 L-Phenylalanine + 12 L-Lysine + 7 L-Tyrosine + 13 L-Threonine + 5 L-Cysteine + 16 L-Leucine + 7 L-Histidine + 20 L-Valine + 11 L-Proline + 16 L-Isoleucine  (cytoplasm)

14957. PAS_chr4_0731 folding into c
   PAS_chr4_0731_peptide => PAS_chr4_0731_folding  (cytoplasm)

14958. PAS_chr4_0731 Misfolding
   PAS_chr4_0731_folding => PAS_chr4_0731_misfolding  (cytoplasm)

14959. PAS_chr4_0731 Misfolding
   PAS_chr4_0731_misfolding => PAS_chr4_0731_subunit  (cytoplasm)

14960. r_PAS_chr4_0731_subunit_degradation
   569 H2O + 569 ATP + PAS_chr4_0731_subunit => 569 H+ + 569 Phosphate + 16 L-Glutamine + 41 L-Glutamate + 569 ADP + 12 L-Methionine + 28 L-Serine + 25 L-Alanine + 31 L-Aspartate + 32 Glycine + 9 L-Asparagine + 20 L-Arginine + 9 L-Phenylalanine + 44 L-Lysine + 9 L-Tyrosine + 23 L-Threonine + 4 L-Cysteine + 45 L-Leucine + 8 L-Histidine + 24 L-Valine + 26 L-Proline + 33 L-Isoleucine  (cytoplasm)

14961. PAS_chr4_0732_Post_translation_PSTA_sec_RAC_complex
   PAS_chr4_0732_peptide => PAS_chr4_0732_translocate_1  (cytoplasm)

14962. PAS_chr4_0732_Post_translation_PSTA_sec_Ssa1_Ydj1_Snl1_complex
   H2O + ATP + PAS_chr4_0732_translocate_1 => H+ + Phosphate + ADP + PAS_chr4_0732_translocate_2  (cytoplasm)

14963. PAS_chr4_0732_Post_translation_PSTA_sec_SEC61SEC63C_complex
   PAS_chr4_0732_translocate_2 => PAS_chr4_0732_translocate_3  (cytoplasm)

14964. PAS_chr4_0732_ERNG_NG_OSTC_complex ER N-glycosylation
   (Glc)3(GlcNAc)2(Man)9(PP-Dol)1 + PAS_chr4_0732 => Dolichyl phosphate + PAS_chr4_0732_G3M9  (endoplasmic reticulum)

14965. PAS_chr4_0732_ERNG_FLI_NG_Cwh41p_complex ER Glycan trimming I
   H2O + PAS_chr4_0732_G3M9 => D-Glucose + PAS_chr4_0732_G2M9  (endoplasmic reticulum)

14966. PAS_chr4_0732_ERNG_FLII_NG_Rot2p_complex ER Glycan trimming II
   H2O + PAS_chr4_0732_G2M9 => D-Glucose + PAS_chr4_0732_G1M9  (endoplasmic reticulum)

14967. PAS_chr4_0732_ERNG_FLIII_NG_Rot2p_complex ER Glycan trimming III
   H2O + PAS_chr4_0732_G1M9 => D-Glucose + PAS_chr4_0732_M9  (endoplasmic reticulum)

14968. PAS_chr4_0732_ERNG_FLIV_NG_Mns1p_complex ER demanosylation I
   H2O + PAS_chr4_0732_M9 => D-Mannose + PAS_chr4_0732_M8  (endoplasmic reticulum)

14969. PAS_chr4_0732_M8_COPII_TransM_ERGL1B_sec_Sec12p_Sar1p_Sec23p_Sec24p_Bet1p_Bos1p_complex Pre budding complex forming for soluble proteins
   H2O + GTP + PAS_chr4_0732_M8 => Phosphate + H+ + GDP + PAS_chr4_0732_M8_COP_coated  (endoplasmic reticulum)

14970. PAS_chr4_0732_M8_COPII_TransM_ERGL1B_sec_Sec12p_Sar1p_Shl23p_Lst1p_Bet1p_Bos1p_complex Pre budding complex forming for soluble proteins
   H2O + GTP + PAS_chr4_0732_M8 => Phosphate + H+ + GDP + PAS_chr4_0732_M8_COP_coated  (endoplasmic reticulum)

14971. PAS chr4 0732 M9 ERAD misfold sec Kar2p complex
   29 ATP + 29 H2O + PAS_chr4_0732_M9 => 29 ADP + 29 Phosphate + 29 H+ + PAS_chr4_0732_M9_misf  (endoplasmic reticulum)

14972. PAS chr4 0732 M9 ERAD2B
   PAS_chr4_0732_M9_misf => PAS_chr4_0732_M9_misf_G1  (endoplasmic reticulum)

14973. PAS_chr4_0732_M9_ER demanosylation_s_ERAD3A_sec_Mns1p_complex
   H2O + PAS_chr4_0732_M9_misf_G1 => D-Mannose + PAS_chr4_0732_M9_misf_G2  (endoplasmic reticulum)

14974. PAS_chr4_0732_M9_ERNG_FL_NG_Htm1p_Pdi1P complex ER demanosylation
   H2O + PAS_chr4_0732_M9_misf_G2 => D-Mannose + PAS_chr4_0732_M9_misf_G3  (endoplasmic reticulum)

14975. PAS chr4 0732 M9 GPImisfoldII
   PAS_chr4_0732_M9_misf_G3 => PAS_chr4_0732_M9_misf_G4  (endoplasmic reticulum)

14976. PAS_chr4_0732_M9_Survaliancecplx formation of misfoled protein_Yos9p_Hrd3p_Hrd1p_Usa1p_Der1p
   PAS_chr4_0732_M9_misf_G4 => PAS_chr4_0732_M9_misf_G5  (endoplasmic reticulum)

14977. PAS chr4 0732 M9 cycle accumulation
   PAS_chr4_0732_M9_misf => PAS_chr4_0732_M9_misf2  (endoplasmic reticulum)

14978. PAS chr4 0732 M9 cycle accumulation sec acc kar2p complex
   290 ATP + 290 H2O + PAS_chr4_0732_M9_misf2 => 290 ADP + 290 Phosphate + 290 H+ + PAS_chr4_0732_M9_misfolding_acc  (endoplasmic reticulum)

14979. PAS_chr4_0736 folding into c
   PAS_chr4_0736_peptide => PAS_chr4_0736_folding  (cytoplasm)

14980. PAS_chr4_0736 Misfolding
   PAS_chr4_0736_folding => PAS_chr4_0736_misfolding  (cytoplasm)

14981. PAS_chr4_0736 Misfolding
   PAS_chr4_0736_misfolding => PAS_chr4_0736_subunit  (cytoplasm)

14982. r_PAS_chr4_0736_subunit_degradation
   573 H2O + 573 ATP + PAS_chr4_0736_subunit => 573 H+ + 573 Phosphate + 16 L-Glutamine + 42 L-Glutamate + 573 ADP + 15 L-Methionine + 21 L-Serine + 28 L-Alanine + 28 L-Aspartate + 33 Glycine + 14 L-Asparagine + 32 L-Arginine + 3 L-Tryptophan + 14 L-Phenylalanine + 34 L-Lysine + 10 L-Tyrosine + 26 L-Threonine + 7 L-Cysteine + 31 L-Leucine + L-Histidine + 30 L-Valine + 25 L-Proline + 32 L-Isoleucine  (cytoplasm)

14983. PAS_chr4_0737_Post_translation_PSTA_sec_RAC_complex
   PAS_chr4_0737_peptide => PAS_chr4_0737_translocate_1  (cytoplasm)

14984. PAS_chr4_0737_Post_translation_PSTA_sec_Ssa1_Ydj1_Snl1_complex
   H2O + ATP + PAS_chr4_0737_translocate_1 => H+ + Phosphate + ADP + PAS_chr4_0737_translocate_2  (cytoplasm)

14985. PAS_chr4_0737_Post_translation_PSTA_sec_SEC61SEC63C_complex
   PAS_chr4_0737_translocate_2 => PAS_chr4_0737_translocate_3  (cytoplasm)

14986. PAS_chr4_0737_OG_EROG_Pmt2p_Pmt5p_Pmt1p_Pmt6p_Pmt4p_complex ER O-glycosylation
   Dolichyl phosphate D-mannose + PAS_chr4_0737 => Dolichyl phosphate + PAS_chr4_0737_OG_M1  (endoplasmic reticulum)

14987. PAS_chr4_0737_OG_M1_ERNG_NG_OSTC_complex ER N-glycosylation
   (Glc)3(GlcNAc)2(Man)9(PP-Dol)1 + PAS_chr4_0737_OG_M1 => Dolichyl phosphate + PAS_chr4_0737_OG_M1_G3M9  (endoplasmic reticulum)

14988. PAS_chr4_0737_OG_M1_ERNG_FLI_NG_Cwh41p_complex ER Glycan trimming I
   H2O + PAS_chr4_0737_OG_M1_G3M9 => D-Glucose + PAS_chr4_0737_OG_M1_G2M9  (endoplasmic reticulum)

14989. PAS_chr4_0737_OG_M1_ERNG_FLII_NG_Rot2p_complex ER Glycan trimming II
   H2O + PAS_chr4_0737_OG_M1_G2M9 => D-Glucose + PAS_chr4_0737_OG_M1_G1M9  (endoplasmic reticulum)

14990. PAS_chr4_0737_OG_M1_ERNG_FLIII_NG_Rot2p_complex ER Glycan trimming III
   H2O + PAS_chr4_0737_OG_M1_G1M9 => D-Glucose + PAS_chr4_0737_OG_M1_M9  (endoplasmic reticulum)

14991. PAS_chr4_0737_OG_M1_ERNG_FLIV_NG_Mns1p_complex ER demanosylation I
   H2O + PAS_chr4_0737_OG_M1_M9 => D-Mannose + PAS_chr4_0737_OG_M1_M8  (endoplasmic reticulum)

14992. PAS_chr4_0737_OG_M1_M8_COPII_TransM_ERGL1B_sec_Sec12p_Sar1p_Sec23p_Sec24p_Bet1p_Bos1p_complex Pre budding complex forming for soluble proteins
   H2O + GTP + PAS_chr4_0737_OG_M1_M8 => Phosphate + H+ + GDP + PAS_chr4_0737_OG_M1_M8_COP_coated  (endoplasmic reticulum)

14993. PAS_chr4_0737_OG_M1_M8_COPII_TransM_ERGL1B_sec_Sec12p_Sar1p_Shl23p_Lst1p_Bet1p_Bos1p_complex Pre budding complex forming for soluble proteins
   H2O + GTP + PAS_chr4_0737_OG_M1_M8 => Phosphate + H+ + GDP + PAS_chr4_0737_OG_M1_M8_COP_coated  (endoplasmic reticulum)

14994. PAS chr4 0737 OG M1 M9 ERAD misfold sec Kar2p complex
   8 ATP + 8 H2O + PAS_chr4_0737_OG_M1_M9 => 8 ADP + 8 Phosphate + 8 H+ + PAS_chr4_0737_OG_M1_M9_misf  (endoplasmic reticulum)

14995. PAS chr4 0737 OG M1 M9 ERAD2B
   PAS_chr4_0737_OG_M1_M9_misf => PAS_chr4_0737_OG_M1_M9_misf_G1  (endoplasmic reticulum)

14996. PAS_chr4_0737_OG_M1_M9_ER demanosylation_s_ERAD3A_sec_Mns1p_complex
   H2O + PAS_chr4_0737_OG_M1_M9_misf_G1 => D-Mannose + PAS_chr4_0737_OG_M1_M9_misf_G2  (endoplasmic reticulum)

14997. PAS_chr4_0737_OG_M1_M9_ERNG_FL_NG_Htm1p_Pdi1P complex ER demanosylation
   H2O + PAS_chr4_0737_OG_M1_M9_misf_G2 => D-Mannose + PAS_chr4_0737_OG_M1_M9_misf_G3  (endoplasmic reticulum)

14998. PAS chr4 0737 OG M1 M9 GPImisfoldII
   PAS_chr4_0737_OG_M1_M9_misf_G3 => PAS_chr4_0737_OG_M1_M9_misf_G4  (endoplasmic reticulum)

14999. PAS_chr4_0737_OG_M1_M9_Survaliancecplx formation of misfoled protein_Yos9p_Hrd3p_Hrd1p_Usa1p_Der1p
   PAS_chr4_0737_OG_M1_M9_misf_G4 => PAS_chr4_0737_OG_M1_M9_misf_G5  (endoplasmic reticulum)

15000. PAS chr4 0737 OG M1 M9 cycle accumulation
   PAS_chr4_0737_OG_M1_M9_misf => PAS_chr4_0737_OG_M1_M9_misf2  (endoplasmic reticulum)

15001. PAS chr4 0737 OG M1 M9 cycle accumulation sec acc kar2p complex
   80 ATP + 80 H2O + PAS_chr4_0737_OG_M1_M9_misf2 => 80 ADP + 80 Phosphate + 80 H+ + PAS_chr4_0737_OG_M1_M9_misfolding_acc  (endoplasmic reticulum)

15002. PAS_chr4_0743_Post_translation_PSTA_sec_RAC_complex
   PAS_chr4_0743_peptide => PAS_chr4_0743_translocate_1  (cytoplasm)

15003. PAS_chr4_0743_Post_translation_PSTA_sec_Ssa1_Ydj1_Snl1_complex
   H2O + ATP + PAS_chr4_0743_translocate_1 => H+ + Phosphate + ADP + PAS_chr4_0743_translocate_2  (cytoplasm)

15004. PAS_chr4_0743_Post_translation_PSTA_sec_SEC61SEC63C_complex
   PAS_chr4_0743_translocate_2 => PAS_chr4_0743_translocate_3  (cytoplasm)

15005. PAS_chr4_0743_ERNG_NG_OSTC_complex ER N-glycosylation
   2 (Glc)3(GlcNAc)2(Man)9(PP-Dol)1 + PAS_chr4_0743 => 2 Dolichyl phosphate + PAS_chr4_0743_G3M9  (endoplasmic reticulum)

15006. PAS_chr4_0743_ERNG_FLI_NG_Cwh41p_complex ER Glycan trimming I
   2 H2O + PAS_chr4_0743_G3M9 => 2 D-Glucose + PAS_chr4_0743_G2M9  (endoplasmic reticulum)

15007. PAS_chr4_0743_ERNG_FLII_NG_Rot2p_complex ER Glycan trimming II
   2 H2O + PAS_chr4_0743_G2M9 => 2 D-Glucose + PAS_chr4_0743_G1M9  (endoplasmic reticulum)

15008. PAS_chr4_0743_ERNG_FLIII_NG_Rot2p_complex ER Glycan trimming III
   2 H2O + PAS_chr4_0743_G1M9 => 2 D-Glucose + PAS_chr4_0743_M9  (endoplasmic reticulum)

15009. PAS_chr4_0743_ERNG_FLIV_NG_Mns1p_complex ER demanosylation I
   2 H2O + PAS_chr4_0743_M9 => 2 D-Mannose + PAS_chr4_0743_M8  (endoplasmic reticulum)

15010. PAS_chr4_0743_M8_COPII_TransM_ERGL1B_sec_Sec12p_Sar1p_Sec23p_Sec24p_Bet1p_Bos1p_complex Pre budding complex forming for soluble proteins
   H2O + GTP + PAS_chr4_0743_M8 => Phosphate + H+ + GDP + PAS_chr4_0743_M8_COP_coated  (endoplasmic reticulum)

15011. PAS_chr4_0743_M8_COPII_TransM_ERGL1B_sec_Sec12p_Sar1p_Shl23p_Lst1p_Bet1p_Bos1p_complex Pre budding complex forming for soluble proteins
   H2O + GTP + PAS_chr4_0743_M8 => Phosphate + H+ + GDP + PAS_chr4_0743_M8_COP_coated  (endoplasmic reticulum)

15012. PAS chr4 0743 M9 ERAD misfold sec Kar2p complex
   10 ATP + 10 H2O + PAS_chr4_0743_M9 => 10 ADP + 10 Phosphate + 10 H+ + PAS_chr4_0743_M9_misf  (endoplasmic reticulum)

15013. PAS chr4 0743 M9 ERAD2B
   PAS_chr4_0743_M9_misf => PAS_chr4_0743_M9_misf_G1  (endoplasmic reticulum)

15014. PAS_chr4_0743_M9_ER demanosylation_s_ERAD3A_sec_Mns1p_complex
   2 H2O + PAS_chr4_0743_M9_misf_G1 => 2 D-Mannose + PAS_chr4_0743_M9_misf_G2  (endoplasmic reticulum)

15015. PAS_chr4_0743_M9_ERNG_FL_NG_Htm1p_Pdi1P complex ER demanosylation
   2 H2O + PAS_chr4_0743_M9_misf_G2 => 2 D-Mannose + PAS_chr4_0743_M9_misf_G3  (endoplasmic reticulum)

15016. PAS chr4 0743 M9 GPImisfoldII
   PAS_chr4_0743_M9_misf_G3 => PAS_chr4_0743_M9_misf_G4  (endoplasmic reticulum)

15017. PAS chr4 0743 M9 sec Ubc6p Ubc7p Hrd1p Hrd3p Der1p complex
   PAS_chr4_0743_M9_misf_G4 => PAS_chr4_0743_M9_misf_G5  (endoplasmic reticulum)

15018. PAS chr4 0743 M9 ERADM2 sec Ubc6p Ubc7p Doa10p complex
   PAS_chr4_0743_M9_misf_G4 => PAS_chr4_0743_M9_misf_G5  (endoplasmic reticulum)

15019. PAS chr4 0743 M9 cycle accumulation
   PAS_chr4_0743_M9_misf => PAS_chr4_0743_M9_misf2  (endoplasmic reticulum)

15020. PAS chr4 0743 M9 cycle accumulation sec acc kar2p complex
   100 ATP + 100 H2O + PAS_chr4_0743_M9_misf2 => 100 ADP + 100 Phosphate + 100 H+ + PAS_chr4_0743_M9_misfolding_acc  (endoplasmic reticulum)

15021. PAS_chr4_0777_Post_translation_PSTA_sec_RAC_complex
   PAS_chr4_0777_peptide => PAS_chr4_0777_translocate_1  (cytoplasm)

15022. PAS_chr4_0777_Post_translation_PSTA_sec_Ssa1_Ydj1_Snl1_complex
   H2O + ATP + PAS_chr4_0777_translocate_1 => H+ + Phosphate + ADP + PAS_chr4_0777_translocate_2  (cytoplasm)

15023. PAS_chr4_0777_Post_translation_PSTA_sec_SEC61SEC63C_complex
   PAS_chr4_0777_translocate_2 => PAS_chr4_0777_translocate_3  (cytoplasm)

15024. PAS_chr4_0777_ERNG_NG_OSTC_complex ER N-glycosylation
   2 (Glc)3(GlcNAc)2(Man)9(PP-Dol)1 + PAS_chr4_0777 => 2 Dolichyl phosphate + PAS_chr4_0777_G3M9  (endoplasmic reticulum)

15025. PAS_chr4_0777_ERNG_FLI_NG_Cwh41p_complex ER Glycan trimming I
   2 H2O + PAS_chr4_0777_G3M9 => 2 D-Glucose + PAS_chr4_0777_G2M9  (endoplasmic reticulum)

15026. PAS_chr4_0777_ERNG_FLII_NG_Rot2p_complex ER Glycan trimming II
   2 H2O + PAS_chr4_0777_G2M9 => 2 D-Glucose + PAS_chr4_0777_G1M9  (endoplasmic reticulum)

15027. PAS_chr4_0777_ERNG_FLIII_NG_Rot2p_complex ER Glycan trimming III
   2 H2O + PAS_chr4_0777_G1M9 => 2 D-Glucose + PAS_chr4_0777_M9  (endoplasmic reticulum)

15028. PAS_chr4_0777_ERNG_FLIV_NG_Mns1p_complex ER demanosylation I
   2 H2O + PAS_chr4_0777_M9 => 2 D-Mannose + PAS_chr4_0777_M8  (endoplasmic reticulum)

15029. PAS_chr4_0777_M8_COPII_TransM_ERGL1B_sec_Sec12p_Sar1p_Sec23p_Sec24p_Bet1p_Bos1p_complex Pre budding complex forming for soluble proteins
   H2O + GTP + PAS_chr4_0777_M8 => Phosphate + H+ + GDP + PAS_chr4_0777_M8_COP_coated  (endoplasmic reticulum)

15030. PAS_chr4_0777_M8_COPII_TransM_ERGL1B_sec_Sec12p_Sar1p_Shl23p_Lst1p_Bet1p_Bos1p_complex Pre budding complex forming for soluble proteins
   H2O + GTP + PAS_chr4_0777_M8 => Phosphate + H+ + GDP + PAS_chr4_0777_M8_COP_coated  (endoplasmic reticulum)

15031. PAS chr4 0777 M9 ERAD misfold sec Kar2p complex
   19 ATP + 19 H2O + PAS_chr4_0777_M9 => 19 ADP + 19 Phosphate + 19 H+ + PAS_chr4_0777_M9_misf  (endoplasmic reticulum)

15032. PAS chr4 0777 M9 ERAD2B
   PAS_chr4_0777_M9_misf => PAS_chr4_0777_M9_misf_G1  (endoplasmic reticulum)

15033. PAS_chr4_0777_M9_ER demanosylation_s_ERAD3A_sec_Mns1p_complex
   2 H2O + PAS_chr4_0777_M9_misf_G1 => 2 D-Mannose + PAS_chr4_0777_M9_misf_G2  (endoplasmic reticulum)

15034. PAS_chr4_0777_M9_ERNG_FL_NG_Htm1p_Pdi1P complex ER demanosylation
   2 H2O + PAS_chr4_0777_M9_misf_G2 => 2 D-Mannose + PAS_chr4_0777_M9_misf_G3  (endoplasmic reticulum)

15035. PAS chr4 0777 M9 GPImisfoldII
   PAS_chr4_0777_M9_misf_G3 => PAS_chr4_0777_M9_misf_G4  (endoplasmic reticulum)

15036. PAS chr4 0777 M9 sec Ubc6p Ubc7p Hrd1p Hrd3p Der1p complex
   PAS_chr4_0777_M9_misf_G4 => PAS_chr4_0777_M9_misf_G5  (endoplasmic reticulum)

15037. PAS chr4 0777 M9 ERADM2 sec Ubc6p Ubc7p Doa10p complex
   PAS_chr4_0777_M9_misf_G4 => PAS_chr4_0777_M9_misf_G5  (endoplasmic reticulum)

15038. PAS chr4 0777 M9 cycle accumulation
   PAS_chr4_0777_M9_misf => PAS_chr4_0777_M9_misf2  (endoplasmic reticulum)

15039. PAS chr4 0777 M9 cycle accumulation sec acc kar2p complex
   190 ATP + 190 H2O + PAS_chr4_0777_M9_misf2 => 190 ADP + 190 Phosphate + 190 H+ + PAS_chr4_0777_M9_misfolding_acc  (endoplasmic reticulum)

15040. PAS_chr4_0780_Post_translation_PSTA_sec_RAC_complex
   PAS_chr4_0780_peptide => PAS_chr4_0780_translocate_1  (cytoplasm)

15041. PAS_chr4_0780_Post_translation_PSTA_sec_Ssa1_Ydj1_Snl1_complex
   H2O + ATP + PAS_chr4_0780_translocate_1 => H+ + Phosphate + ADP + PAS_chr4_0780_translocate_2  (cytoplasm)

15042. PAS_chr4_0780_Post_translation_PSTA_sec_SEC61SEC63C_complex
   PAS_chr4_0780_translocate_2 => PAS_chr4_0780_translocate_3  (cytoplasm)

15043. PAS_chr4_0783 folding into c
   PAS_chr4_0783_peptide => PAS_chr4_0783_folding  (cytoplasm)

15044. PAS_chr4_0783 Misfolding
   PAS_chr4_0783_folding => PAS_chr4_0783_misfolding  (cytoplasm)

15045. PAS_chr4_0783 Misfolding
   PAS_chr4_0783_misfolding => PAS_chr4_0783_subunit  (cytoplasm)

15046. r_PAS_chr4_0783_subunit_degradation
   807 H2O + 807 ATP + PAS_chr4_0783_subunit => 807 H+ + 807 Phosphate + 19 L-Glutamine + 39 L-Glutamate + 807 ADP + 12 L-Methionine + 50 L-Serine + 57 L-Alanine + 42 L-Aspartate + 47 Glycine + 25 L-Asparagine + 25 L-Arginine + 13 L-Tryptophan + 18 L-Phenylalanine + 38 L-Lysine + 21 L-Tyrosine + 43 L-Threonine + 11 L-Cysteine + 55 L-Leucine + 12 L-Histidine + 40 L-Valine + 20 L-Proline + 35 L-Isoleucine  (cytoplasm)

15047. PAS_chr4_0784_Post_translation_PSTA_sec_RAC_complex
   PAS_chr4_0784_peptide => PAS_chr4_0784_translocate_1  (cytoplasm)

15048. PAS_chr4_0784_Post_translation_PSTA_sec_Ssa1_Ydj1_Snl1_complex
   H2O + ATP + PAS_chr4_0784_translocate_1 => H+ + Phosphate + ADP + PAS_chr4_0784_translocate_2  (cytoplasm)

15049. PAS_chr4_0784_Post_translation_PSTA_sec_SEC61SEC63C_complex
   PAS_chr4_0784_translocate_2 => PAS_chr4_0784_translocate_3  (cytoplasm)

15050. PAS_chr4_0784_ERNG_NG_OSTC_complex ER N-glycosylation
   (Glc)3(GlcNAc)2(Man)9(PP-Dol)1 + PAS_chr4_0784 => Dolichyl phosphate + PAS_chr4_0784_G3M9  (endoplasmic reticulum)

15051. PAS_chr4_0784_ERNG_FLI_NG_Cwh41p_complex ER Glycan trimming I
   H2O + PAS_chr4_0784_G3M9 => D-Glucose + PAS_chr4_0784_G2M9  (endoplasmic reticulum)

15052. PAS_chr4_0784_ERNG_FLII_NG_Rot2p_complex ER Glycan trimming II
   H2O + PAS_chr4_0784_G2M9 => D-Glucose + PAS_chr4_0784_G1M9  (endoplasmic reticulum)

15053. PAS_chr4_0784_ERNG_FLIII_NG_Rot2p_complex ER Glycan trimming III
   H2O + PAS_chr4_0784_G1M9 => D-Glucose + PAS_chr4_0784_M9  (endoplasmic reticulum)

15054. PAS_chr4_0784_ERNG_FLIV_NG_Mns1p_complex ER demanosylation I
   H2O + PAS_chr4_0784_M9 => D-Mannose + PAS_chr4_0784_M8  (endoplasmic reticulum)

15055. PAS_chr4_0784_M8_COPII_TransM_ERGL1B_sec_Sec12p_Sar1p_Sec23p_Sec24p_Bet1p_Bos1p_complex Pre budding complex forming for soluble proteins
   H2O + GTP + PAS_chr4_0784_M8 => Phosphate + H+ + GDP + PAS_chr4_0784_M8_COP_coated  (endoplasmic reticulum)

15056. PAS_chr4_0784_M8_COPII_TransM_ERGL1B_sec_Sec12p_Sar1p_Shl23p_Lst1p_Bet1p_Bos1p_complex Pre budding complex forming for soluble proteins
   H2O + GTP + PAS_chr4_0784_M8 => Phosphate + H+ + GDP + PAS_chr4_0784_M8_COP_coated  (endoplasmic reticulum)

15057. PAS chr4 0784 M9 ERAD misfold sec Kar2p complex
   8 ATP + 8 H2O + PAS_chr4_0784_M9 => 8 ADP + 8 Phosphate + 8 H+ + PAS_chr4_0784_M9_misf  (endoplasmic reticulum)

15058. PAS chr4 0784 M9 ERAD2B
   PAS_chr4_0784_M9_misf => PAS_chr4_0784_M9_misf_G1  (endoplasmic reticulum)

15059. PAS_chr4_0784_M9_ER demanosylation_s_ERAD3A_sec_Mns1p_complex
   H2O + PAS_chr4_0784_M9_misf_G1 => D-Mannose + PAS_chr4_0784_M9_misf_G2  (endoplasmic reticulum)

15060. PAS_chr4_0784_M9_ERNG_FL_NG_Htm1p_Pdi1P complex ER demanosylation
   H2O + PAS_chr4_0784_M9_misf_G2 => D-Mannose + PAS_chr4_0784_M9_misf_G3  (endoplasmic reticulum)

15061. PAS chr4 0784 M9 GPImisfoldII
   PAS_chr4_0784_M9_misf_G3 => PAS_chr4_0784_M9_misf_G4  (endoplasmic reticulum)

15062. PAS chr4 0784 M9 sec Ubc6p Ubc7p Hrd1p Hrd3p Der1p complex
   PAS_chr4_0784_M9_misf_G4 => PAS_chr4_0784_M9_misf_G5  (endoplasmic reticulum)

15063. PAS chr4 0784 M9 ERADM2 sec Ubc6p Ubc7p Doa10p complex
   PAS_chr4_0784_M9_misf_G4 => PAS_chr4_0784_M9_misf_G5  (endoplasmic reticulum)

15064. PAS chr4 0784 M9 cycle accumulation
   PAS_chr4_0784_M9_misf => PAS_chr4_0784_M9_misf2  (endoplasmic reticulum)

15065. PAS chr4 0784 M9 cycle accumulation sec acc kar2p complex
   80 ATP + 80 H2O + PAS_chr4_0784_M9_misf2 => 80 ADP + 80 Phosphate + 80 H+ + PAS_chr4_0784_M9_misfolding_acc  (endoplasmic reticulum)

15066. PAS_chr4_0785 folding into c
   PAS_chr4_0785_peptide => PAS_chr4_0785_folding  (cytoplasm)

15067. PAS_chr4_0785 Misfolding
   PAS_chr4_0785_folding => PAS_chr4_0785_misfolding  (cytoplasm)

15068. PAS_chr4_0785 Misfolding
   PAS_chr4_0785_misfolding => PAS_chr4_0785_subunit  (cytoplasm)

15069. r_PAS_chr4_0785_subunit_degradation
   482 H2O + 482 ATP + PAS_chr4_0785_subunit => 482 H+ + 482 Phosphate + 12 L-Glutamine + 24 L-Glutamate + 482 ADP + 11 L-Methionine + 27 L-Serine + 30 L-Alanine + 23 L-Aspartate + 35 Glycine + 16 L-Asparagine + 21 L-Arginine + 8 L-Tryptophan + 10 L-Phenylalanine + 21 L-Lysine + 19 L-Tyrosine + 14 L-Threonine + 7 L-Cysteine + 20 L-Leucine + 11 L-Histidine + 19 L-Valine + 19 L-Proline + 25 L-Isoleucine  (cytoplasm)

15070. PAS_chr4_0786 folding into c
   PAS_chr4_0786_peptide => PAS_chr4_0786_folding  (cytoplasm)

15071. PAS_chr4_0786 Misfolding
   PAS_chr4_0786_folding => PAS_chr4_0786_misfolding  (cytoplasm)

15072. PAS_chr4_0786 Misfolding
   PAS_chr4_0786_misfolding => PAS_chr4_0786_subunit  (cytoplasm)

15073. r_PAS_chr4_0786_subunit_degradation
   200 H2O + 200 ATP + PAS_chr4_0786_subunit => 200 H+ + 200 Phosphate + 3 L-Glutamine + 6 L-Glutamate + 200 ADP + 2 L-Methionine + 9 L-Serine + 13 L-Alanine + 11 L-Aspartate + 25 Glycine + 8 L-Asparagine + 5 L-Arginine + 5 L-Phenylalanine + 8 L-Lysine + L-Tyrosine + 15 L-Threonine + 2 L-Cysteine + 7 L-Leucine + 7 L-Histidine + 14 L-Valine + 6 L-Proline + 8 L-Isoleucine  (cytoplasm)

15074. PAS_chr4_0790 folding into c
   PAS_chr4_0790_peptide => PAS_chr4_0790_folding  (cytoplasm)

15075. PAS_chr4_0790 Misfolding
   PAS_chr4_0790_folding => PAS_chr4_0790_misfolding  (cytoplasm)

15076. PAS_chr4_0790 Misfolding
   PAS_chr4_0790_misfolding => PAS_chr4_0790_subunit  (cytoplasm)

15077. r_PAS_chr4_0790_subunit_degradation
   1409 H2O + 1409 ATP + PAS_chr4_0790_subunit => 1409 H+ + 1409 Phosphate + 35 L-Glutamine + 67 L-Glutamate + 1409 ADP + 17 L-Methionine + 72 L-Serine + 38 L-Alanine + 84 L-Aspartate + 67 Glycine + 61 L-Asparagine + 48 L-Arginine + 21 L-Tryptophan + 59 L-Phenylalanine + 85 L-Lysine + 49 L-Tyrosine + 61 L-Threonine + 12 L-Cysteine + 92 L-Leucine + 28 L-Histidine + 68 L-Valine + 51 L-Proline + 70 L-Isoleucine  (cytoplasm)

15078. PAS_chr4_0806 signal peptide recognition
   PAS_chr4_0806_peptide => PAS_chr4_0806_translocate_1  (cytoplasm)

15079. PAS_chr4_0806 signal peptide recognition
   PAS_chr4_0806_translocate_1 => PAS_chr4_0806_translocate_2  (cytoplasm)

15080. Biding of PAS_chr4_0806-SRPC-SRC to the translocator SEC61C SRCPC and SRC dissociation
   2 H2O + 2 GTP + PAS_chr4_0806_translocate_2 => H+ + 2 Phosphate + 2 GDP + PAS_chr4_0806_translocate_3  (cytoplasm)

15081. Biding of PAS_chr4_0806-SRPC-SRC to the translocator SEC61C alternative SRCPC and SRC dissociation
   2 H2O + 2 GTP + PAS_chr4_0806_translocate_2 => H+ + 2 Phosphate + 2 GDP + PAS_chr4_0806_translocate_3  (cytoplasm)

15082. PAS_chr4_0806_ERNG_NG_OSTC_complex ER N-glycosylation
   2 (Glc)3(GlcNAc)2(Man)9(PP-Dol)1 + PAS_chr4_0806 => 2 Dolichyl phosphate + PAS_chr4_0806_G3M9  (endoplasmic reticulum)

15083. PAS_chr4_0806_ERNG_FLI_NG_Cwh41p_complex ER Glycan trimming I
   2 H2O + PAS_chr4_0806_G3M9 => 2 D-Glucose + PAS_chr4_0806_G2M9  (endoplasmic reticulum)

15084. PAS_chr4_0806_ERNG_FLII_NG_Rot2p_complex ER Glycan trimming II
   2 H2O + PAS_chr4_0806_G2M9 => 2 D-Glucose + PAS_chr4_0806_G1M9  (endoplasmic reticulum)

15085. PAS_chr4_0806_ERNG_FLIII_NG_Rot2p_complex ER Glycan trimming III
   2 H2O + PAS_chr4_0806_G1M9 => 2 D-Glucose + PAS_chr4_0806_M9  (endoplasmic reticulum)

15086. PAS_chr4_0806_ERNG_FLIV_NG_Mns1p_complex ER demanosylation I
   2 H2O + PAS_chr4_0806_M9 => 2 D-Mannose + PAS_chr4_0806_M8  (endoplasmic reticulum)

15087. PAS_chr4_0806_M8_s_COPII_normal_ERGL1A_sec_Sec12p_Sar1p_Sec23p_Sec24p_Erv29p_Bet1p_Bos1p_complex Pre budding complex forming for soluble proteins
   H2O + GTP + PAS_chr4_0806_M8 => Phosphate + H+ + GDP + PAS_chr4_0806_M8_COP_coated  (endoplasmic reticulum)

15088. PAS_chr4_0806_M8_s_COPII_normal_ERGL1A_sec_Sec12p_Sar1p_Shl23p_Lst1p_Erv29p_Bet1p_Bos1p_complex Pre budding complex forming for soluble proteins
   H2O + GTP + PAS_chr4_0806_M8 => Phosphate + H+ + GDP + PAS_chr4_0806_M8_COP_coated  (endoplasmic reticulum)

15089. PAS chr4 0806 M9 ERAD misfold sec Kar2p complex
   17 ATP + 17 H2O + PAS_chr4_0806_M9 => 17 ADP + 17 Phosphate + 17 H+ + PAS_chr4_0806_M9_misf  (endoplasmic reticulum)

15090. PAS chr4 0806 M9 ERAD2B
   PAS_chr4_0806_M9_misf => PAS_chr4_0806_M9_misf_G1  (endoplasmic reticulum)

15091. PAS_chr4_0806_M9_ER demanosylation_s_ERAD3A_sec_Mns1p_complex
   2 H2O + PAS_chr4_0806_M9_misf_G1 => 2 D-Mannose + PAS_chr4_0806_M9_misf_G2  (endoplasmic reticulum)

15092. PAS_chr4_0806_M9_ERNG_FL_NG_Htm1p_Pdi1P complex ER demanosylation
   2 H2O + PAS_chr4_0806_M9_misf_G2 => 2 D-Mannose + PAS_chr4_0806_M9_misf_G3  (endoplasmic reticulum)

15093. PAS chr4 0806 M9 GPImisfoldII
   PAS_chr4_0806_M9_misf_G3 => PAS_chr4_0806_M9_misf_G4  (endoplasmic reticulum)

15094. PAS_chr4_0806_M9_Survaliancecplx formation of misfoled protein_Yos9p_Hrd3p_Hrd1p_Usa1p_Der1p
   PAS_chr4_0806_M9_misf_G4 => PAS_chr4_0806_M9_misf_G5  (endoplasmic reticulum)

15095. PAS chr4 0806 M9 cycle accumulation
   PAS_chr4_0806_M9_misf => PAS_chr4_0806_M9_misf2  (endoplasmic reticulum)

15096. PAS chr4 0806 M9 cycle accumulation sec acc kar2p complex
   170 ATP + 170 H2O + PAS_chr4_0806_M9_misf2 => 170 ADP + 170 Phosphate + 170 H+ + PAS_chr4_0806_M9_misfolding_acc  (endoplasmic reticulum)

15097. PAS_chr4_0815 folding into c
   PAS_chr4_0815_peptide => PAS_chr4_0815_folding  (cytoplasm)

15098. PAS_chr4_0815 Misfolding
   PAS_chr4_0815_folding => PAS_chr4_0815_misfolding  (cytoplasm)

15099. PAS_chr4_0815 Misfolding
   PAS_chr4_0815_misfolding => PAS_chr4_0815_subunit  (cytoplasm)

15100. r_PAS_chr4_0815_subunit_degradation
   444 H2O + 444 ATP + PAS_chr4_0815_subunit => 444 H+ + 444 Phosphate + 7 L-Glutamine + 19 L-Glutamate + 444 ADP + 5 L-Methionine + 23 L-Serine + 36 L-Alanine + 22 L-Aspartate + 27 Glycine + 18 L-Asparagine + 6 L-Arginine + L-Tryptophan + 15 L-Phenylalanine + 28 L-Lysine + 8 L-Tyrosine + 19 L-Threonine + 2 L-Cysteine + 33 L-Leucine + 4 L-Histidine + 32 L-Valine + 15 L-Proline + 23 L-Isoleucine  (cytoplasm)

15101. PAS_chr4_0816 folding into c
   PAS_chr4_0816_peptide => PAS_chr4_0816_folding  (cytoplasm)

15102. PAS_chr4_0816 Misfolding
   PAS_chr4_0816_folding => PAS_chr4_0816_misfolding  (cytoplasm)

15103. PAS_chr4_0816 Misfolding
   PAS_chr4_0816_misfolding => PAS_chr4_0816_subunit  (cytoplasm)

15104. r_PAS_chr4_0816_subunit_degradation
   1015 H2O + 1015 ATP + PAS_chr4_0816_subunit => 1015 H+ + 1015 Phosphate + 26 L-Glutamine + 60 L-Glutamate + 1015 ADP + 16 L-Methionine + 44 L-Serine + 47 L-Alanine + 48 L-Aspartate + 60 Glycine + 36 L-Asparagine + 54 L-Arginine + 13 L-Tryptophan + 31 L-Phenylalanine + 37 L-Lysine + 42 L-Tyrosine + 48 L-Threonine + 10 L-Cysteine + 67 L-Leucine + 22 L-Histidine + 49 L-Valine + 34 L-Proline + 38 L-Isoleucine  (cytoplasm)

15105. PAS_chr4_0818 folding into c
   PAS_chr4_0818_peptide => PAS_chr4_0818_folding  (cytoplasm)

15106. PAS_chr4_0818 Misfolding
   PAS_chr4_0818_folding => PAS_chr4_0818_misfolding  (cytoplasm)

15107. PAS_chr4_0818 Misfolding
   PAS_chr4_0818_misfolding => PAS_chr4_0818_subunit  (cytoplasm)

15108. r_PAS_chr4_0818_subunit_degradation
   364 H2O + 364 ATP + PAS_chr4_0818_subunit => 364 H+ + 364 Phosphate + 10 L-Glutamine + 23 L-Glutamate + 364 ADP + 10 L-Methionine + 16 L-Serine + 10 L-Alanine + 13 L-Aspartate + 18 Glycine + 14 L-Asparagine + 17 L-Arginine + 5 L-Tryptophan + 12 L-Phenylalanine + 21 L-Lysine + 9 L-Tyrosine + 19 L-Threonine + 9 L-Cysteine + 26 L-Leucine + 5 L-Histidine + 14 L-Valine + 9 L-Proline + 21 L-Isoleucine  (cytoplasm)

15109. PAS_chr4_0826 folding into c
   PAS_chr4_0826_peptide => PAS_chr4_0826_folding  (cytoplasm)

15110. PAS_chr4_0826 Misfolding
   PAS_chr4_0826_folding => PAS_chr4_0826_misfolding  (cytoplasm)

15111. PAS_chr4_0826 Misfolding
   PAS_chr4_0826_misfolding => PAS_chr4_0826_subunit  (cytoplasm)

15112. r_PAS_chr4_0826_subunit_degradation
   435 H2O + 435 ATP + PAS_chr4_0826_subunit => 435 H+ + 435 Phosphate + 10 L-Glutamine + 22 L-Glutamate + 435 ADP + 5 L-Methionine + 24 L-Serine + 19 L-Alanine + 24 L-Aspartate + 14 Glycine + 24 L-Asparagine + 21 L-Arginine + 2 L-Tryptophan + 15 L-Phenylalanine + 21 L-Lysine + 8 L-Tyrosine + 16 L-Threonine + 7 L-Cysteine + 22 L-Leucine + 7 L-Histidine + 30 L-Valine + 19 L-Proline + 26 L-Isoleucine  (cytoplasm)

15113. PAS_chr4_0830 signal peptide recognition
   PAS_chr4_0830_peptide => PAS_chr4_0830_translocate_1  (cytoplasm)

15114. PAS_chr4_0830 signal peptide recognition
   PAS_chr4_0830_translocate_1 => PAS_chr4_0830_translocate_2  (cytoplasm)

15115. Biding of PAS_chr4_0830-SRPC-SRC to the translocator SEC61C SRCPC and SRC dissociation
   2 H2O + 2 GTP + PAS_chr4_0830_translocate_2 => H+ + 2 Phosphate + 2 GDP + PAS_chr4_0830_translocate_3  (cytoplasm)

15116. Biding of PAS_chr4_0830-SRPC-SRC to the translocator SEC61C alternative SRCPC and SRC dissociation
   2 H2O + 2 GTP + PAS_chr4_0830_translocate_2 => H+ + 2 Phosphate + 2 GDP + PAS_chr4_0830_translocate_3  (cytoplasm)

15117. PAS_chr4_0830_OG_EROG_Pmt2p_Pmt5p_Pmt1p_Pmt6p_Pmt4p_complex ER O-glycosylation
   Dolichyl phosphate D-mannose + PAS_chr4_0830 => Dolichyl phosphate + PAS_chr4_0830_OG_M1  (endoplasmic reticulum)

15118. PAS_chr4_0830_OG_M1_ERNG_NG_OSTC_complex ER N-glycosylation
   (Glc)3(GlcNAc)2(Man)9(PP-Dol)1 + PAS_chr4_0830_OG_M1 => Dolichyl phosphate + PAS_chr4_0830_OG_M1_G3M9  (endoplasmic reticulum)

15119. PAS_chr4_0830_OG_M1_ERNG_FLI_NG_Cwh41p_complex ER Glycan trimming I
   H2O + PAS_chr4_0830_OG_M1_G3M9 => D-Glucose + PAS_chr4_0830_OG_M1_G2M9  (endoplasmic reticulum)

15120. PAS_chr4_0830_OG_M1_ERNG_FLII_NG_Rot2p_complex ER Glycan trimming II
   H2O + PAS_chr4_0830_OG_M1_G2M9 => D-Glucose + PAS_chr4_0830_OG_M1_G1M9  (endoplasmic reticulum)

15121. PAS_chr4_0830_OG_M1_ERNG_FLIII_NG_Rot2p_complex ER Glycan trimming III
   H2O + PAS_chr4_0830_OG_M1_G1M9 => D-Glucose + PAS_chr4_0830_OG_M1_M9  (endoplasmic reticulum)

15122. PAS_chr4_0830_OG_M1_ERNG_FLIV_NG_Mns1p_complex ER demanosylation I
   H2O + PAS_chr4_0830_OG_M1_M9 => D-Mannose + PAS_chr4_0830_OG_M1_M8  (endoplasmic reticulum)

15123. PAS_chr4_0830_OG_M1_M8_COPII_TransM_ERGL1B_sec_Sec12p_Sar1p_Sec23p_Sec24p_Bet1p_Bos1p_complex Pre budding complex forming for soluble proteins
   H2O + GTP + PAS_chr4_0830_OG_M1_M8 => Phosphate + H+ + GDP + PAS_chr4_0830_OG_M1_M8_COP_coated  (endoplasmic reticulum)

15124. PAS_chr4_0830_OG_M1_M8_COPII_TransM_ERGL1B_sec_Sec12p_Sar1p_Shl23p_Lst1p_Bet1p_Bos1p_complex Pre budding complex forming for soluble proteins
   H2O + GTP + PAS_chr4_0830_OG_M1_M8 => Phosphate + H+ + GDP + PAS_chr4_0830_OG_M1_M8_COP_coated  (endoplasmic reticulum)

15125. PAS chr4 0830 OG M1 M9 ERAD misfold sec Kar2p complex
   12 ATP + 12 H2O + PAS_chr4_0830_OG_M1_M9 => 12 ADP + 12 Phosphate + 12 H+ + PAS_chr4_0830_OG_M1_M9_misf  (endoplasmic reticulum)

15126. PAS chr4 0830 OG M1 M9 ERAD2B
   PAS_chr4_0830_OG_M1_M9_misf => PAS_chr4_0830_OG_M1_M9_misf_G1  (endoplasmic reticulum)

15127. PAS_chr4_0830_OG_M1_M9_ER demanosylation_s_ERAD3A_sec_Mns1p_complex
   H2O + PAS_chr4_0830_OG_M1_M9_misf_G1 => D-Mannose + PAS_chr4_0830_OG_M1_M9_misf_G2  (endoplasmic reticulum)

15128. PAS_chr4_0830_OG_M1_M9_ERNG_FL_NG_Htm1p_Pdi1P complex ER demanosylation
   H2O + PAS_chr4_0830_OG_M1_M9_misf_G2 => D-Mannose + PAS_chr4_0830_OG_M1_M9_misf_G3  (endoplasmic reticulum)

15129. PAS chr4 0830 OG M1 M9 GPImisfoldII
   PAS_chr4_0830_OG_M1_M9_misf_G3 => PAS_chr4_0830_OG_M1_M9_misf_G4  (endoplasmic reticulum)

15130. PAS_chr4_0830_OG_M1_M9_Survaliancecplx formation of misfoled protein_Yos9p_Hrd3p_Hrd1p_Usa1p_Der1p
   PAS_chr4_0830_OG_M1_M9_misf_G4 => PAS_chr4_0830_OG_M1_M9_misf_G5  (endoplasmic reticulum)

15131. PAS chr4 0830 OG M1 M9 cycle accumulation
   PAS_chr4_0830_OG_M1_M9_misf => PAS_chr4_0830_OG_M1_M9_misf2  (endoplasmic reticulum)

15132. PAS chr4 0830 OG M1 M9 cycle accumulation sec acc kar2p complex
   120 ATP + 120 H2O + PAS_chr4_0830_OG_M1_M9_misf2 => 120 ADP + 120 Phosphate + 120 H+ + PAS_chr4_0830_OG_M1_M9_misfolding_acc  (endoplasmic reticulum)

15133. PAS_chr4_0836_Post_translation_PSTA_sec_RAC_complex
   PAS_chr4_0836_peptide => PAS_chr4_0836_translocate_1  (cytoplasm)

15134. PAS_chr4_0836_Post_translation_PSTA_sec_Ssa1_Ydj1_Snl1_complex
   H2O + ATP + PAS_chr4_0836_translocate_1 => H+ + Phosphate + ADP + PAS_chr4_0836_translocate_2  (cytoplasm)

15135. PAS_chr4_0836_Post_translation_PSTA_sec_SEC61SEC63C_complex
   PAS_chr4_0836_translocate_2 => PAS_chr4_0836_translocate_3  (cytoplasm)

15136. PAS_chr4_0840 signal peptide recognition
   PAS_chr4_0840_peptide => PAS_chr4_0840_translocate_1  (cytoplasm)

15137. PAS_chr4_0840 signal peptide recognition
   PAS_chr4_0840_translocate_1 => PAS_chr4_0840_translocate_2  (cytoplasm)

15138. Biding of PAS_chr4_0840-SRPC-SRC to the translocator SEC61C SRCPC and SRC dissociation
   2 H2O + 2 GTP + PAS_chr4_0840_translocate_2 => H+ + 2 Phosphate + 2 GDP + PAS_chr4_0840_translocate_3  (cytoplasm)

15139. Biding of PAS_chr4_0840-SRPC-SRC to the translocator SEC61C alternative SRCPC and SRC dissociation
   2 H2O + 2 GTP + PAS_chr4_0840_translocate_2 => H+ + 2 Phosphate + 2 GDP + PAS_chr4_0840_translocate_3  (cytoplasm)

15140. PAS_chr4_0842 folding into c
   PAS_chr4_0842_peptide => PAS_chr4_0842_folding  (cytoplasm)

15141. PAS_chr4_0842 Misfolding
   PAS_chr4_0842_folding => PAS_chr4_0842_misfolding  (cytoplasm)

15142. PAS_chr4_0842 Misfolding
   PAS_chr4_0842_misfolding => PAS_chr4_0842_subunit  (cytoplasm)

15143. r_PAS_chr4_0842_subunit_degradation
   416 H2O + 416 ATP + PAS_chr4_0842_subunit => 416 H+ + 416 Phosphate + 15 L-Glutamine + 26 L-Glutamate + 416 ADP + 4 L-Methionine + 20 L-Serine + 16 L-Alanine + 21 L-Aspartate + 22 Glycine + 18 L-Asparagine + 8 L-Arginine + 5 L-Tryptophan + 17 L-Phenylalanine + 30 L-Lysine + 16 L-Tyrosine + 13 L-Threonine + 4 L-Cysteine + 30 L-Leucine + 10 L-Histidine + 17 L-Valine + 14 L-Proline + 15 L-Isoleucine  (cytoplasm)

15144. PAS_chr4_0847 folding into c
   PAS_chr4_0847_peptide => PAS_chr4_0847_folding  (cytoplasm)

15145. PAS_chr4_0847 Misfolding
   PAS_chr4_0847_folding => PAS_chr4_0847_misfolding  (cytoplasm)

15146. PAS_chr4_0847 Misfolding
   PAS_chr4_0847_misfolding => PAS_chr4_0847_subunit  (cytoplasm)

15147. r_PAS_chr4_0847_subunit_degradation
   531 H2O + 531 ATP + PAS_chr4_0847_subunit => 531 H+ + 531 Phosphate + 11 L-Glutamine + 44 L-Glutamate + 531 ADP + 5 L-Methionine + 25 L-Serine + 18 L-Alanine + 30 L-Aspartate + 17 Glycine + 22 L-Asparagine + 14 L-Arginine + 10 L-Tryptophan + 24 L-Phenylalanine + 19 L-Lysine + 17 L-Tyrosine + 15 L-Threonine + L-Cysteine + 48 L-Leucine + 12 L-Histidine + 32 L-Valine + 27 L-Proline + 19 L-Isoleucine  (cytoplasm)

15148. PAS_chr4_0865 folding into c
   PAS_chr4_0865_peptide => PAS_chr4_0865_folding  (cytoplasm)

15149. PAS_chr4_0865 Misfolding
   PAS_chr4_0865_folding => PAS_chr4_0865_misfolding  (cytoplasm)

15150. PAS_chr4_0865 Misfolding
   PAS_chr4_0865_misfolding => PAS_chr4_0865_subunit  (cytoplasm)